Path2Models BMID000000141241: Tropane, piperidine and pyridine alkaloid biosynthesis
Organism: Deinococcus radiodurans (strain ATCC 13939 / DSM 20539 / JCM 16871 / LMG 4051 / NBRC 15346 / NCIMB 9279 / R1 / VKM B-1422)
2 reactions and 4 genes.
The model assigns no subsystems; reactions are grouped by the KEGG pathway of their KEGG reaction, so a group may be only a fragment of its pathway. Arrows are two-way because the pipeline did not curate directions.

- 2-oxoglutarate + L-phenylalanine <=> keto-phenylpyruvate + L-glutamate in the intracellular. L-Phenylalanine:2-oxoglutarate aminotransferase (EC 2.6.1.1, 2.6.1.24, 2.6.1.42, 2.6.1.5, 2.6.1.57, 2.6.1.58, 2.6.1.60, 2.6.1.7, 2.6.1.9), encoded by DR_2461 or DR_B0011 or DR_0623 or MetaCyc_GH46_642_MONOMER.
- pyruvate + L-phenylalanine <=> keto-phenylpyruvate + L-alanine zwitterion in the intracellular. L-phenylalanine:pyruvate aminotransferase (EC 2.6.1.58), encoded by DR_0623 or DR_2461 or DR_B0011.

Genes: DR_2461, DR_B0011, DR_0623, MetaCyc_GH46_642_MONOMER